AGORA2 Escherichia coli EC1735: Transport, periplasmatic (part 1 of 6)
Organism: Escherichia coli EC1735
1137 reactions.

- 1,5-Diaminopentane [extracellular space] ⇌ 1,5-Diaminopentane [periplasm]. 1,5-Diaminopentane diffusion extracellular to periplasm, no gene assigned.
- 1,5-Diaminopentane [cytosol] + H+ [periplasm] + L-lysine [periplasm] ⇌ 1,5-Diaminopentane [periplasm] + H+ [cytosol] + L-lysine [cytosol]. Lysine/Cadaverine antiporter, periplasmatic, no gene assigned.
- H+ [periplasm] + L-lysine [periplasm] ⇌ H+ [cytosol] + L-lysine [cytosol]. L-lysine reversible transport via proton symport, periplasmatic, no gene assigned.
- H+ [periplasm] + L-lysine [cytosol] → H+ [cytosol] + L-lysine [periplasm]. L-lysine transport out via proton antiport (cytoplasm to extracellular), periplasmatic, no gene assigned.
- L-lysine [extracellular space] ⇌ L-lysine [periplasm]. L-lysine diffusion extracellular to periplasm, no gene assigned.
- 1,5-Diaminopentane [cytosol] → 1,5-Diaminopentane [periplasm]. 1,5-Diaminopentane (cadaverine) export, periplasmatic, no gene assigned.
- 1-hydroxy S-ibuprofen-glucuronide [extracellular space] ⇌ 1-hydroxy S-ibuprofen-glucuronide [periplasm]. 1-hydroxy S-ibuprofen-glucuronide diffusion extracellular to periplasm, no gene assigned.
- 1-hydroxy S-ibuprofen-glucuronide [periplasm] + H+ [periplasm] → 1-hydroxy S-ibuprofen-glucuronide [cytosol] + H+ [cytosol]. Glucuronate transport in via proton symport (in),1-hydroxy S-ibuprofen-glucuronide, periplasmatic, no gene assigned.
- 1-hydroxy S-ibuprofen [cytosol] → 1-hydroxy S-ibuprofen [periplasm]. beta-glucuronidase reaction product export,1-hydroxy S-ibuprofen, periplasmatic, no gene assigned.
- 1-hydroxy S-ibuprofen [extracellular space] ⇌ 1-hydroxy S-ibuprofen [periplasm]. 1-hydroxy S-ibuprofen diffusion extracellular to periplasm, no gene assigned.
- 1-OH-midazolam-glucuronide [extracellular space] ⇌ 1-OH-midazolam-glucuronide [periplasm]. 1-OH-midazolam-glucuronide diffusion extracellular to periplasm, no gene assigned.
- 1-OH-midazolam-glucuronide [periplasm] + H+ [periplasm] → 1-OH-midazolam-glucuronide [cytosol] + H+ [cytosol]. Glucuronate transport in via proton symport 1-OH-midazolam-glucuronide, periplasmatic, no gene assigned.
- 1-OH-midazolam [cytosol] → 1-OH-midazolam [periplasm]. beta-glucuronidase reaction product export 1-OH-midazolam, periplasmatic, no gene assigned.
- 1-OH-midazolam [extracellular space] ⇌ 1-OH-midazolam [periplasm]. 1-OH-midazolam diffusion extracellular to periplasm, no gene assigned.
- 2-Dehydro-3-deoxy-D-gluconate [extracellular space] ⇌ 2-Dehydro-3-deoxy-D-gluconate [periplasm]. 2-Dehydro-3-deoxy-D-gluconate diffusion extracellular to periplasm, no gene assigned.
- 2-Dehydro-3-deoxy-D-gluconate [periplasm] + H+ [periplasm] ⇌ 2-Dehydro-3-deoxy-D-gluconate [cytosol] + H+ [cytosol]. 2-dehydro-3-deoxy-D-gluconate transport via proton symport, reversible, periplasmatic, no gene assigned.
- 2-Demethylmenaquinone 8 [extracellular space] ⇌ 2-Demethylmenaquinone 8 [periplasm]. 2-Demethylmenaquinone 8 diffusion extracellular to periplasm, no gene assigned.
- 2-Demethylmenaquinone 8 [periplasm] + ATP [cytosol] + H2O [cytosol] → 2-Demethylmenaquinone 8 [cytosol] + ADP [cytosol] + H+ [cytosol] + phosphate [cytosol]. 2-Demethylmenaquinone 8 uptake via ABC transporter, periplasmatic, no gene assigned.
- 2-hydroxy-atorvastatin-acyl-glucuronide [extracellular space] ⇌ 2-hydroxy-atorvastatin-acyl-glucuronide [periplasm]. 2-hydroxy-atorvastatin-acyl-glucuronide diffusion extracellular to periplasm, no gene assigned.
- 2-hydroxy-atorvastatin-acyl-glucuronide [periplasm] + H+ [periplasm] → 2-hydroxy-atorvastatin-acyl-glucuronide [cytosol] + H+ [cytosol]. Glucuronate transport in via proton symport 2-hydroxy-atorvastatin-acyl-glucuronide, periplasmatic, no gene assigned.
- 2-hydroxy-atorvastatin-acid / ortho-hydroxy-atorvastatin acid [cytosol] → 2-hydroxy-atorvastatin-acid / ortho-hydroxy-atorvastatin acid [periplasm]. beta-glucuronidase reaction product export 2-hydroxy-atorvastatin-acid / ortho-hydroxy-atorvastatin acid, periplasmatic, no gene assigned.
- 2-hydroxy-atorvastatin-acid / ortho-hydroxy-atorvastatin acid [extracellular space] ⇌ 2-hydroxy-atorvastatin-acid / ortho-hydroxy-atorvastatin acid [periplasm]. 2-hydroxy-atorvastatin-acid / ortho-hydroxy-atorvastatin acid diffusion extracellular to periplasm, no gene assigned.
- 2-hydroxy-atorvastatin-lactone-glucuronide [extracellular space] ⇌ 2-hydroxy-atorvastatin-lactone-glucuronide [periplasm]. 2-hydroxy-atorvastatin-lactone-glucuronide diffusion extracellular to periplasm, no gene assigned.
- 2-hydroxy-atorvastatin-lactone-glucuronide [periplasm] + H+ [periplasm] → 2-hydroxy-atorvastatin-lactone-glucuronide [cytosol] + H+ [cytosol]. Glucuronate transport in via proton symport 2-hydroxy-atorvastatin-lactone-glucuronide, periplasmatic, no gene assigned.
- 2-hydroxy-atorvastatin-lactone / ortho-hydroxy-atorvastatin lactone [cytosol] → 2-hydroxy-atorvastatin-lactone / ortho-hydroxy-atorvastatin lactone [periplasm]. beta-glucuronidase reaction product export 2-hydroxy-atorvastatin-lactone / ortho-hydroxy-atorvastatin lactone, periplasmatic, no gene assigned.
- 2-hydroxy-atorvastatin-lactone / ortho-hydroxy-atorvastatin lactone [extracellular space] ⇌ 2-hydroxy-atorvastatin-lactone / ortho-hydroxy-atorvastatin lactone [periplasm]. 2-hydroxy-atorvastatin-lactone / ortho-hydroxy-atorvastatin lactone diffusion extracellular to periplasm, no gene assigned.
- 2-hydroxy S-ibuprofen-glucuronide [extracellular space] ⇌ 2-hydroxy S-ibuprofen-glucuronide [periplasm]. 2-hydroxy S-ibuprofen-glucuronide diffusion extracellular to periplasm, no gene assigned.
- 2-hydroxy S-ibuprofen-glucuronide [periplasm] + H+ [periplasm] → 2-hydroxy S-ibuprofen-glucuronide [cytosol] + H+ [cytosol]. Glucuronate transport in via proton symport (in),2-hydroxy S-ibuprofen-glucuronide, periplasmatic, no gene assigned.
- 2-hydroxy-S-ibuprofen [cytosol] → 2-hydroxy-S-ibuprofen [periplasm]. beta-glucuronidase reaction product export,2-hydroxy-S-ibuprofen, periplasmatic, no gene assigned.
- 2-hydroxy-S-ibuprofen [extracellular space] ⇌ 2-hydroxy-S-ibuprofen [periplasm]. 2-hydroxy-S-ibuprofen diffusion extracellular to periplasm, no gene assigned.
- 2-Oxobutanoate [extracellular space] ⇌ 2-Oxobutanoate [periplasm]. 2-Oxobutanoate diffusion extracellular to periplasm, no gene assigned.
- 2-Oxobutanoate [periplasm] + H+ [periplasm] ⇌ 2-Oxobutanoate [cytosol] + H+ [cytosol]. 2-Oxobutanoate transport via proton symport, reversible, periplasmatic, no gene assigned.
- 2-Hydroxy Carbamazepine Glucuronide [extracellular space] ⇌ 2-Hydroxy Carbamazepine Glucuronide [periplasm]. 2-Hydroxy Carbamazepine Glucuronide diffusion extracellular to periplasm, no gene assigned.
- 2-Hydroxy Carbamazepine Glucuronide [periplasm] + H+ [periplasm] → 2-Hydroxy Carbamazepine Glucuronide [cytosol] + H+ [cytosol]. Glucuronate transport in via proton symport 2-Hydroxy Carbamazepine Glucuronide, periplasmatic, no gene assigned.
- 2-Hydroxycarbamazepine [cytosol] → 2-Hydroxycarbamazepine [periplasm]. beta-glucuronidase reaction product export 2-Hydroxycarbamazepine, periplasmatic, no gene assigned.
- 2-Hydroxycarbamazepine [extracellular space] ⇌ 2-Hydroxycarbamazepine [periplasm]. 2-Hydroxycarbamazepine diffusion extracellular to periplasm, no gene assigned.
- 2-Hydroxymetronidazole Glucuronide [extracellular space] ⇌ 2-Hydroxymetronidazole Glucuronide [periplasm]. 2-Hydroxymetronidazole Glucuronide diffusion extracellular to periplasm, no gene assigned.
- 2-Hydroxymetronidazole Glucuronide [periplasm] + H+ [periplasm] → 2-Hydroxymetronidazole Glucuronide [cytosol] + H+ [cytosol]. Glucuronate transport in via proton symport 2-Hydroxymetronidazole Glucuronide, periplasmatic, no gene assigned.
- 2-Hydroxymetronidazole [cytosol] → 2-Hydroxymetronidazole [periplasm]. beta-glucuronidase reaction product export 2-Hydroxymetronidazole, periplasmatic, no gene assigned.
- 2-Hydroxymetronidazole [extracellular space] ⇌ 2-Hydroxymetronidazole [periplasm]. 2-Hydroxymetronidazole diffusion extracellular to periplasm, no gene assigned.
- L-dopa [extracellular space] ⇌ L-dopa [periplasm]. L-dopa diffusion extracellular to periplasm, no gene assigned.
- L-dopa [periplasm] + Dopamine [cytosol] ⇌ L-dopa [cytosol] + Dopamine [periplasm]. L-Dopa/Dopamine antiport, periplasmatic, no gene assigned.
- Dopamine [extracellular space] ⇌ Dopamine [periplasm]. Dopamine diffusion extracellular to periplasm, no gene assigned.
- 3-hydroxy S-ibuprofen-glucuronide [extracellular space] ⇌ 3-hydroxy S-ibuprofen-glucuronide [periplasm]. 3-hydroxy S-ibuprofen-glucuronide diffusion extracellular to periplasm, no gene assigned.
- 3-hydroxy S-ibuprofen-glucuronide [periplasm] + H+ [periplasm] → 3-hydroxy S-ibuprofen-glucuronide [cytosol] + H+ [cytosol]. Glucuronate transport in via proton symport (in),3-hydroxy S-ibuprofen-glucuronide, periplasmatic, no gene assigned.
- 3-hydroxy S-ibuprofen [cytosol] → 3-hydroxy S-ibuprofen [periplasm]. beta-glucuronidase reaction product export,3-hydroxy S-ibuprofen, periplasmatic, no gene assigned.
- 3-hydroxy S-ibuprofen [extracellular space] ⇌ 3-hydroxy S-ibuprofen [periplasm]. 3-hydroxy S-ibuprofen diffusion extracellular to periplasm, no gene assigned.
- 3-methoxy-acetaminophen [cytosol] → 3-methoxy-acetaminophen [periplasm]. beta-glucuronidase reaction product export 3-methoxy-acetaminophen, periplasmatic, no gene assigned.
- 3-methoxy-acetaminophen [extracellular space] ⇌ 3-methoxy-acetaminophen [periplasm]. 3-methoxy-acetaminophen diffusion extracellular to periplasm, no gene assigned.
- 3-Hydroxy Carbamazepine Glucuronide [extracellular space] ⇌ 3-Hydroxy Carbamazepine Glucuronide [periplasm]. 3-Hydroxy Carbamazepine Glucuronide diffusion extracellular to periplasm, no gene assigned.
- 3-Hydroxy Carbamazepine Glucuronide [periplasm] + H+ [periplasm] → 3-Hydroxy Carbamazepine Glucuronide [cytosol] + H+ [cytosol]. Glucuronate transport in via proton symport 3-Hydroxy Carbamazepine Glucuronide, periplasmatic, no gene assigned.
- 3-Hydroxycarbamazepine [cytosol] → 3-Hydroxycarbamazepine [periplasm]. beta-glucuronidase reaction product export 3-Hydroxycarbamazepine, periplasmatic, no gene assigned.
- 3-Hydroxycarbamazepine [extracellular space] ⇌ 3-Hydroxycarbamazepine [periplasm]. 3-Hydroxycarbamazepine diffusion extracellular to periplasm, no gene assigned.
- 3-Hydroxydesloratadine Glucuronide [extracellular space] ⇌ 3-Hydroxydesloratadine Glucuronide [periplasm]. 3-Hydroxydesloratadine Glucuronide diffusion extracellular to periplasm, no gene assigned.
- 3-Hydroxydesloratadine Glucuronide [periplasm] + H+ [periplasm] → 3-Hydroxydesloratadine Glucuronide [cytosol] + H+ [cytosol]. Glucuronate transport in via proton symport 3-Hydroxydesloratadine Glucuronide, periplasmatic, no gene assigned.
- 3-Hydroxydesloratadine [cytosol] → 3-Hydroxydesloratadine [periplasm]. beta-glucuronidase reaction product export 3-Hydroxydesloratadine, periplasmatic, no gene assigned.
- 3-Hydroxydesloratadine [extracellular space] ⇌ 3-Hydroxydesloratadine [periplasm]. 3-Hydroxydesloratadine diffusion extracellular to periplasm, no gene assigned.
- 3-Hydroxy N-Desethylamiodarone Glucuronide (3-Hydroxy_MDEA_Glc) (M15) [extracellular space] ⇌ 3-Hydroxy N-Desethylamiodarone Glucuronide (3-Hydroxy_MDEA_Glc) (M15) [periplasm]. 3-Hydroxy N-Desethylamiodarone Glucuronide (3-Hydroxy_MDEA_Glc) (M15) diffusion extracellular to periplasm, no gene assigned.
- 3-Hydroxy N-Desethylamiodarone Glucuronide (3-Hydroxy_MDEA_Glc) (M15) [periplasm] + H+ [periplasm] → 3-Hydroxy N-Desethylamiodarone Glucuronide (3-Hydroxy_MDEA_Glc) (M15) [cytosol] + H+ [cytosol]. Glucuronate transport in via proton symport 3-Hydroxy N-Desethylamiodarone Glucuronide (3-Hydroxy_MDEA_Glc) (M15), periplasmatic, no gene assigned.
- 3-Hydroxy N-Desethylamiodarone (3-Hydroxy_MDEA) (M8) [cytosol] → 3-Hydroxy N-Desethylamiodarone (3-Hydroxy_MDEA) (M8) [periplasm]. beta-glucuronidase reaction product export 3-Hydroxy N-Desethylamiodarone (3-Hydroxy_MDEA) (M8), periplasmatic, no gene assigned.
- 3-Hydroxy N-Desethylamiodarone (3-Hydroxy_MDEA) (M8) [extracellular space] ⇌ 3-Hydroxy N-Desethylamiodarone (3-Hydroxy_MDEA) (M8) [periplasm]. 3-Hydroxy N-Desethylamiodarone (3-Hydroxy_MDEA) (M8) diffusion extracellular to periplasm, no gene assigned.
- 3-Hydroxymorphinan O-Glucuronide [extracellular space] ⇌ 3-Hydroxymorphinan O-Glucuronide [periplasm]. 3-Hydroxymorphinan O-Glucuronide diffusion extracellular to periplasm, no gene assigned.
- 3-Hydroxymorphinan O-Glucuronide [periplasm] + H+ [periplasm] → 3-Hydroxymorphinan O-Glucuronide [cytosol] + H+ [cytosol]. Glucuronate transport in via proton symport 3-Hydroxymorphinan O-Glucuronide, periplasmatic, no gene assigned.
- 3-Hydroxymorphinan [cytosol] → 3-Hydroxymorphinan [periplasm]. beta-glucuronidase reaction product export 3-Hydroxymorphinan, periplasmatic, no gene assigned.
- 3-Hydroxymorphinan [extracellular space] ⇌ 3-Hydroxymorphinan [periplasm]. 3-Hydroxymorphinan diffusion extracellular to periplasm, no gene assigned.
- 4-Aminobutanoate [extracellular space] ⇌ 4-Aminobutanoate [periplasm]. 4-Aminobutanoate diffusion extracellular to periplasm, no gene assigned.
- 4-Aminobutanoate [periplasm] + H+ [periplasm] → 4-Aminobutanoate [cytosol] + H+ [cytosol]. 4-aminobutyrate reversible transport in via proton symport, irreversible, periplasmatic, no gene assigned.
- 4-Aminobutanoate [cytosol] + L-glutamate [periplasm] ⇌ 4-Aminobutanoate [periplasm] + L-glutamate [cytosol]. 4-aminobutyrate/glutamate antiport, periplasmatic, no gene assigned.
- 4-Aminobenzoate [extracellular space] ⇌ 4-Aminobenzoate [periplasm]. 4-Aminobenzoate diffusion extracellular to periplasm, no gene assigned.
- 4-Aminobenzoate [periplasm] + H+ [periplasm] → 4-Aminobenzoate [cytosol] + H+ [cytosol]. 4-aminobenzoic acid transport via proton symport, periplasmatic, no gene assigned.
- 4-Dehydroxytempol 1-O-Glucuronide [extracellular space] ⇌ 4-Dehydroxytempol 1-O-Glucuronide [periplasm]. 4-Dehydroxytempol 1-O-Glucuronide diffusion extracellular to periplasm, no gene assigned.
- 4-Dehydroxytempol 1-O-Glucuronide [periplasm] + H+ [periplasm] → 4-Dehydroxytempol 1-O-Glucuronide [cytosol] + H+ [cytosol]. Glucuronate transport in via proton symport 4-Dehydroxytempol 1-O-Glucuronide, periplasmatic, no gene assigned.
- 4-Dehydroxytempol [cytosol] → 4-Dehydroxytempol [periplasm]. beta-glucuronidase reaction product export 4-Dehydroxytempol, periplasmatic, no gene assigned.
- 4-Dehydroxytempol [extracellular space] ⇌ 4-Dehydroxytempol [periplasm]. 4-Dehydroxytempol diffusion extracellular to periplasm, no gene assigned.
- 4-OH-midazolam-glucuronide [extracellular space] ⇌ 4-OH-midazolam-glucuronide [periplasm]. 4-OH-midazolam-glucuronide diffusion extracellular to periplasm, no gene assigned.
- 4-OH-midazolam-glucuronide [periplasm] + H+ [periplasm] → 4-OH-midazolam-glucuronide [cytosol] + H+ [cytosol]. Glucuronate transport in via proton symport 4-OH-midazolam-glucuronide, periplasmatic, no gene assigned.
- 4-OH-midazolam [cytosol] → 4-OH-midazolam [periplasm]. beta-glucuronidase reaction product export 4-OH-midazolam, periplasmatic, no gene assigned.
- 4-OH-midazolam [extracellular space] ⇌ 4-OH-midazolam [periplasm]. 4-OH-midazolam diffusion extracellular to periplasm, no gene assigned.
- 4-Hydroxydiclofenac Glucuronide [extracellular space] ⇌ 4-Hydroxydiclofenac Glucuronide [periplasm]. 4-Hydroxydiclofenac Glucuronide diffusion extracellular to periplasm, no gene assigned.
- 4-Hydroxydiclofenac Glucuronide [periplasm] + H+ [periplasm] → 4-Hydroxydiclofenac Glucuronide [cytosol] + H+ [cytosol]. Glucuronate transport in via proton symport 4-Hydroxydiclofenac Glucuronide, periplasmatic, no gene assigned.
- 4-Hydroxydiclofenac [cytosol] → 4-Hydroxydiclofenac [periplasm]. beta-glucuronidase reaction product export 4-Hydroxydiclofenac, periplasmatic, no gene assigned.
- 4-Hydroxydiclofenac [extracellular space] ⇌ 4-Hydroxydiclofenac [periplasm]. 4-Hydroxydiclofenac diffusion extracellular to periplasm, no gene assigned.
- 4-Hydroxybenzyl Ketoprofen Glucuronide [extracellular space] ⇌ 4-Hydroxybenzyl Ketoprofen Glucuronide [periplasm]. 4-Hydroxybenzyl Ketoprofen Glucuronide diffusion extracellular to periplasm, no gene assigned.
- 4-Hydroxybenzyl Ketoprofen Glucuronide [periplasm] + H+ [periplasm] → 4-Hydroxybenzyl Ketoprofen Glucuronide [cytosol] + H+ [cytosol]. Glucuronate transport in via proton symport 4-Hydroxybenzyl Ketoprofen Glucuronide, periplasmatic, no gene assigned.
- 4-Hydroxybenzyl Ketoprofen [cytosol] → 4-Hydroxybenzyl Ketoprofen [periplasm]. beta-glucuronidase reaction product export 4-Hydroxybenzyl Ketoprofen, periplasmatic, no gene assigned.
- 4-Hydroxybenzyl Ketoprofen [extracellular space] ⇌ 4-Hydroxybenzyl Ketoprofen [periplasm]. 4-Hydroxybenzyl Ketoprofen diffusion extracellular to periplasm, no gene assigned.
- 4-Hydroxy Levamisole Glucuronide [extracellular space] ⇌ 4-Hydroxy Levamisole Glucuronide [periplasm]. 4-Hydroxy Levamisole Glucuronide diffusion extracellular to periplasm, no gene assigned.
- 4-Hydroxy Levamisole Glucuronide [periplasm] + H+ [periplasm] → 4-Hydroxy Levamisole Glucuronide [cytosol] + H+ [cytosol]. Glucuronate transport in via proton symport 4-Hydroxy Levamisole Glucuronide, periplasmatic, no gene assigned.
- 4-Hydroxy Levamisole (M1) [cytosol] → 4-Hydroxy Levamisole (M1) [periplasm]. beta-glucuronidase reaction product export 4-Hydroxy Levamisole (M1), periplasmatic, no gene assigned.
- 4-Hydroxy Levamisole (M1) [extracellular space] ⇌ 4-Hydroxy Levamisole (M1) [periplasm]. 4-Hydroxy Levamisole (M1) diffusion extracellular to periplasm, no gene assigned.
- 4-Hydroxymethamphetamine Glucuronide [extracellular space] ⇌ 4-Hydroxymethamphetamine Glucuronide [periplasm]. 4-Hydroxymethamphetamine Glucuronide diffusion extracellular to periplasm, no gene assigned.
- 4-Hydroxymethamphetamine Glucuronide [periplasm] + H+ [periplasm] → 4-Hydroxymethamphetamine Glucuronide [cytosol] + H+ [cytosol]. Glucuronate transport in via proton symport 4-Hydroxymethamphetamine Glucuronide, periplasmatic, no gene assigned.
- 4-Hydroxymethamphetamine [cytosol] → 4-Hydroxymethamphetamine [periplasm]. beta-glucuronidase reaction product export 4-Hydroxymethamphetamine, periplasmatic, no gene assigned.
- 4-Hydroxymethamphetamine [extracellular space] ⇌ 4-Hydroxymethamphetamine [periplasm]. 4-Hydroxymethamphetamine diffusion extracellular to periplasm, no gene assigned.
- 4-Hydroxypropranolol Glucuronide [extracellular space] ⇌ 4-Hydroxypropranolol Glucuronide [periplasm]. 4-Hydroxypropranolol Glucuronide diffusion extracellular to periplasm, no gene assigned.
- 4-Hydroxypropranolol Glucuronide [periplasm] + H+ [periplasm] → 4-Hydroxypropranolol Glucuronide [cytosol] + H+ [cytosol]. Glucuronate transport in via proton symport 4-Hydroxypropranolol Glucuronide, periplasmatic, no gene assigned.
- 4-Hydroxypropanolol [cytosol] → 4-Hydroxypropanolol [periplasm]. beta-glucuronidase reaction product export 4-Hydroxypropanolol, periplasmatic, no gene assigned.
- 4-Hydroxypropanolol [extracellular space] ⇌ 4-Hydroxypropanolol [periplasm]. 4-Hydroxypropanolol diffusion extracellular to periplasm, no gene assigned.
- 4-Hydroxy Triazolam Glucuronide [extracellular space] ⇌ 4-Hydroxy Triazolam Glucuronide [periplasm]. 4-Hydroxy Triazolam Glucuronide diffusion extracellular to periplasm, no gene assigned.
- 4-Hydroxy Triazolam Glucuronide [periplasm] + H+ [periplasm] → 4-Hydroxy Triazolam Glucuronide [cytosol] + H+ [cytosol]. Glucuronate transport in via proton symport 4-Hydroxy Triazolam Glucuronide, periplasmatic, no gene assigned.
- 4-Hydroxytriazolam [cytosol] → 4-Hydroxytriazolam [periplasm]. beta-glucuronidase reaction product export 4-Hydroxytriazolam, periplasmatic, no gene assigned.
- 4-Hydroxytriazolam [extracellular space] ⇌ 4-Hydroxytriazolam [periplasm]. 4-Hydroxytriazolam diffusion extracellular to periplasm, no gene assigned.
- 4-Hydroxyvoriconazole Glucuronide [extracellular space] ⇌ 4-Hydroxyvoriconazole Glucuronide [periplasm]. 4-Hydroxyvoriconazole Glucuronide diffusion extracellular to periplasm, no gene assigned.
- 4-Hydroxyvoriconazole Glucuronide [periplasm] + H+ [periplasm] → 4-Hydroxyvoriconazole Glucuronide [cytosol] + H+ [cytosol]. Glucuronate transport in via proton symport 4-Hydroxyvoriconazole Glucuronide, periplasmatic, no gene assigned.
- 4-Hydroxyvoriconazole [cytosol] → 4-Hydroxyvoriconazole [periplasm]. beta-glucuronidase reaction product export 4-Hydroxyvoriconazole, periplasmatic, no gene assigned.
- 4-Hydroxyvoriconazole [extracellular space] ⇌ 4-Hydroxyvoriconazole [periplasm]. 4-Hydroxyvoriconazole diffusion extracellular to periplasm, no gene assigned.
- 5-Aminosalicylic Acid (Mesalamine) [extracellular space] ⇌ 5-Aminosalicylic Acid (Mesalamine) [periplasm]. 5-aminosalicylic acid (Mesalamine) diffusion extracellular to periplasm, no gene assigned.
- 5-Aminosalicylic Acid (Mesalamine) [periplasm] ⇌ 5-Aminosalicylic Acid (Mesalamine) [cytosol]. 5-aminosalicylic acid permease, periplasmatic, no gene assigned.
- 5-Fluorouracil [extracellular space] ⇌ 5-Fluorouracil [periplasm]. 5-Fluorouracil diffusion extracellular to periplasm, no gene assigned.
- 5-Fluorouracil [periplasm] ⇌ 5-Fluorouracil [cytosol]. 5-Fluorouracil transport via Faciliated Diffusion, periplasmatic, no gene assigned.
- 5-Methyltetrahydrofolate [extracellular space] ⇌ 5-Methyltetrahydrofolate [periplasm]. 5-Methyltetrahydrofolate diffusion extracellular to periplasm, no gene assigned.
- 5-hydroxy-fluvastatin-glucuronide [extracellular space] ⇌ 5-hydroxy-fluvastatin-glucuronide [periplasm]. 5-hydroxy-fluvastatin-glucuronide diffusion extracellular to periplasm, no gene assigned.
- 5-hydroxy-fluvastatin-glucuronide [periplasm] + H+ [periplasm] → 5-hydroxy-fluvastatin-glucuronide [cytosol] + H+ [cytosol]. Glucuronate transport in via proton symport 5-hydroxy-fluvastatin-glucuronide, periplasmatic, no gene assigned.
- 5-hydroxy-fluvastatin [cytosol] → 5-hydroxy-fluvastatin [periplasm]. beta-glucuronidase reaction product export 5-hydroxy-fluvastatin, periplasmatic, no gene assigned.
- 5-hydroxy-fluvastatin [extracellular space] ⇌ 5-hydroxy-fluvastatin [periplasm]. 5-hydroxy-fluvastatin diffusion extracellular to periplasm, no gene assigned.
- 5-Hydroxy-Sulfapyridine-O-Glucuronide [extracellular space] ⇌ 5-Hydroxy-Sulfapyridine-O-Glucuronide [periplasm]. 5-Hydroxy-Sulfapyridine-O-Glucuronide diffusion extracellular to periplasm, no gene assigned.
- 5-Hydroxy-Sulfapyridine-O-Glucuronide [periplasm] + H+ [periplasm] → 5-Hydroxy-Sulfapyridine-O-Glucuronide [cytosol] + H+ [cytosol]. Glucuronate transport in via proton symport 5-Hydroxy-Sulfapyridine-O-Glucuronide, periplasmatic, no gene assigned.
- 5-Hydroxy-Sulfapyridine [cytosol] → 5-Hydroxy-Sulfapyridine [periplasm]. beta-glucuronidase reaction product export 5-Hydroxy-Sulfapyridine, periplasmatic, no gene assigned.
- 5-Hydroxy-Sulfapyridine [extracellular space] ⇌ 5-Hydroxy-Sulfapyridine [periplasm]. 5-Hydroxy-Sulfapyridine diffusion extracellular to periplasm, no gene assigned.
- 6-beta-OH-gliclazide-glucuronide [extracellular space] ⇌ 6-beta-OH-gliclazide-glucuronide [periplasm]. 6-beta-OH-gliclazide-glucuronide diffusion extracellular to periplasm, no gene assigned.
- 6-beta-OH-gliclazide-glucuronide [periplasm] + H+ [periplasm] → 6-beta-OH-gliclazide-glucuronide [cytosol] + H+ [cytosol]. Glucuronate transport in via proton symport 6-beta-OH-gliclazide-glucuronide, periplasmatic, no gene assigned.
- 6-beta-OH-gliclazide [cytosol] → 6-beta-OH-gliclazide [periplasm]. beta-glucuronidase reaction product export 6-beta-OH-gliclazide, periplasmatic, no gene assigned.
- 6-beta-OH-gliclazide [extracellular space] ⇌ 6-beta-OH-gliclazide [periplasm]. 6-beta-OH-gliclazide diffusion extracellular to periplasm, no gene assigned.
- 6-hydroxy-fluvastatin-glucuronide [extracellular space] ⇌ 6-hydroxy-fluvastatin-glucuronide [periplasm]. 6-hydroxy-fluvastatin-glucuronide diffusion extracellular to periplasm, no gene assigned.
- 6-hydroxy-fluvastatin-glucuronide [periplasm] + H+ [periplasm] → 6-hydroxy-fluvastatin-glucuronide [cytosol] + H+ [cytosol]. Glucuronate transport in via proton symport 6-hydroxy-fluvastatin-glucuronide, periplasmatic, no gene assigned.
- 6-hydroxy-fluvastatin [cytosol] → 6-hydroxy-fluvastatin [periplasm]. beta-glucuronidase reaction product export 6-hydroxy-fluvastatin, periplasmatic, no gene assigned.
- 6-hydroxy-fluvastatin [extracellular space] ⇌ 6-hydroxy-fluvastatin [periplasm]. 6-hydroxy-fluvastatin diffusion extracellular to periplasm, no gene assigned.
- 7-Aminoclonazepam [extracellular space] ⇌ 7-Aminoclonazepam [periplasm]. 7-Aminoclonazepam diffusion extracellular to periplasm, no gene assigned.
- 7-beta-OH-gliclazide-glucuronide [extracellular space] ⇌ 7-beta-OH-gliclazide-glucuronide [periplasm]. 7-beta-OH-gliclazide-glucuronide diffusion extracellular to periplasm, no gene assigned.
- 7-beta-OH-gliclazide-glucuronide [periplasm] + H+ [periplasm] → 7-beta-OH-gliclazide-glucuronide [cytosol] + H+ [cytosol]. Glucuronate transport in via proton symport (in),7-beta-OH-gliclazide-glucuronide, periplasmatic, no gene assigned.
- 7-beta-OH-gliclazide [cytosol] → 7-beta-OH-gliclazide [periplasm]. beta-glucuronidase reaction product export,7-beta-OH-gliclazide, periplasmatic, no gene assigned.
- 7-beta-OH-gliclazide [extracellular space] ⇌ 7-beta-OH-gliclazide [periplasm]. 7-beta-OH-gliclazide diffusion extracellular to periplasm, no gene assigned.
- 7-Dehydrochenodeoxycholate [extracellular space] ⇌ 7-Dehydrochenodeoxycholate [periplasm]. 7-Dehydrochenodeoxycholate diffusion extracellular to periplasm, no gene assigned.
- 3alpha,12alpha-Dihydroxy-7-oxo-5beta-cholanate [extracellular space] ⇌ 3alpha,12alpha-Dihydroxy-7-oxo-5beta-cholanate [periplasm]. 3alpha,12alpha-Dihydroxy-7-oxo-5beta-cholanate diffusion extracellular to periplasm, no gene assigned.
- 3alpha,12alpha-Dihydroxy-7-oxo-5beta-cholanate [periplasm] + H+ [periplasm] ⇌ 3alpha,12alpha-Dihydroxy-7-oxo-5beta-cholanate [cytosol] + H+ [cytosol]. Bile acid transport, 7-Dehydrocholate, periplasmatic, no gene assigned.
- 7-hydroxy-Efavirenz Glucuronide [extracellular space] ⇌ 7-hydroxy-Efavirenz Glucuronide [periplasm]. 7-hydroxy-Efavirenz Glucuronide diffusion extracellular to periplasm, no gene assigned.
- 7-hydroxy-Efavirenz Glucuronide [periplasm] + H+ [periplasm] → 7-hydroxy-Efavirenz Glucuronide [cytosol] + H+ [cytosol]. Glucuronate transport in via proton symport 7-hydroxy-Efavirenz Glucuronide, periplasmatic, no gene assigned.
- 7-hydroxy-Efavirenz [cytosol] → 7-hydroxy-Efavirenz [periplasm]. beta-glucuronidase reaction product export 7-hydroxy-Efavirenz, periplasmatic, no gene assigned.
- 7-hydroxy-Efavirenz [extracellular space] ⇌ 7-hydroxy-Efavirenz [periplasm]. 7-hydroxy-Efavirenz diffusion extracellular to periplasm, no gene assigned.
- 8,14-Dihydroxyefavirenz Glucuronide [extracellular space] ⇌ 8,14-Dihydroxyefavirenz Glucuronide [periplasm]. 8,14-Dihydroxyefavirenz Glucuronide diffusion extracellular to periplasm, no gene assigned.
- 8,14-Dihydroxyefavirenz Glucuronide [periplasm] + H+ [periplasm] → 8,14-Dihydroxyefavirenz Glucuronide [cytosol] + H+ [cytosol]. Glucuronate transport in via proton symport 8 14-Dihydroxyefavirenz Glucuronide, periplasmatic, no gene assigned.
- 8,14-Dihydroxyefavirenz [cytosol] → 8,14-Dihydroxyefavirenz [periplasm]. beta-glucuronidase reaction product export 8 14-Dihydroxyefavirenz, periplasmatic, no gene assigned.
- 8,14-Dihydroxyefavirenz [extracellular space] ⇌ 8,14-Dihydroxyefavirenz [periplasm]. 8,14-Dihydroxyefavirenz diffusion extracellular to periplasm, no gene assigned.
- 8-hydroxy-Efavirenz Glucuronide [extracellular space] ⇌ 8-hydroxy-Efavirenz Glucuronide [periplasm]. 8-hydroxy-Efavirenz Glucuronide diffusion extracellular to periplasm, no gene assigned.
- 8-hydroxy-Efavirenz Glucuronide [periplasm] + H+ [periplasm] → 8-hydroxy-Efavirenz Glucuronide [cytosol] + H+ [cytosol]. Glucuronate transport in via proton symport 8-hydroxy-Efavirenz Glucuronide, periplasmatic, no gene assigned.
- 8-hydroxy-Efavirenz [cytosol] → 8-hydroxy-Efavirenz [periplasm]. beta-glucuronidase reaction product export 8-hydroxy-Efavirenz, periplasmatic, no gene assigned.
- 8-hydroxy-Efavirenz [extracellular space] ⇌ 8-hydroxy-Efavirenz [periplasm]. 8-hydroxy-Efavirenz diffusion extracellular to periplasm, no gene assigned.
- N-Acetyl-5-Aminosalicylic Acid [cytosol] ⇌ N-Acetyl-5-Aminosalicylic Acid [periplasm]. N-Acetyl-5-Aminosalicylic Acid permease, periplasmatic, no gene assigned.
- N-Acetyl-5-Aminosalicylic Acid [extracellular space] ⇌ N-Acetyl-5-Aminosalicylic Acid [periplasm]. N-Acetyl-5-Aminosalicylic Acid diffusion extracellular to periplasm, no gene assigned.
- Acetaldehyde [extracellular space] ⇌ Acetaldehyde [periplasm]. acetaldehyde diffusion extracellular to periplasm, no gene assigned.
- Acetaldehyde [periplasm] ⇌ Acetaldehyde [cytosol]. Acetaldehyde Reversible Transport, periplasmatic, no gene assigned.
- N-acetyl-D-glucosamine [extracellular space] ⇌ N-acetyl-D-glucosamine [periplasm]. N-acetyl-D-glucosamine diffusion extracellular to periplasm, no gene assigned.
- N-acetyl-D-glucosamine [periplasm] + Phosphoenolpyruvate [cytosol] → N-acetyl-D-glucosamine 6-phosphate(2-) [cytosol] + Pyruvate [cytosol]. N-Acetyl-D-glucosamine transport via PEP:Pyr PTS, periplasmatic, no gene assigned.
- N-Acetylisoniazid [cytosol] ⇌ N-Acetylisoniazid [periplasm]. N-Acetylisoniazid permease, periplasmatic, no gene assigned.
- N-Acetylisoniazid [extracellular space] ⇌ N-Acetylisoniazid [periplasm]. N-Acetylisoniazid diffusion extracellular to periplasm, no gene assigned.
- Acetaminophen glucuronide [extracellular space] ⇌ Acetaminophen glucuronide [periplasm]. Acetaminophen glucuronide diffusion extracellular to periplasm, no gene assigned.
- Acetaminophen glucuronide [periplasm] + H+ [periplasm] → Acetaminophen glucuronide [cytosol] + H+ [cytosol]. Glucuronate transport in via proton symport Acetaminophen glucuronide, periplasmatic, no gene assigned.
- Acetaminophen Glucuronide [extracellular space] ⇌ Acetaminophen Glucuronide [periplasm]. Acetaminophen Glucuronide diffusion extracellular to periplasm, no gene assigned.
- Acetaminophen Glucuronide [periplasm] + H+ [periplasm] → Acetaminophen Glucuronide [cytosol] + H+ [cytosol]. Glucuronate transport in via proton symport Acetaminophen Glucuronide, periplasmatic, no gene assigned.
- acetaminophen/ paracetamol [cytosol] → acetaminophen/ paracetamol [periplasm]. beta-glucuronidase reaction product export Acetaminophen, periplasmatic, no gene assigned.
- acetaminophen/ paracetamol [extracellular space] ⇌ acetaminophen/ paracetamol [periplasm]. acetaminophen/ paracetamol diffusion extracellular to periplasm, no gene assigned.
- Acetyl 4-Aminobenzoylglycine Glucuronide [extracellular space] ⇌ Acetyl 4-Aminobenzoylglycine Glucuronide [periplasm]. Acetyl 4-Aminobenzoylglycine Glucuronide diffusion extracellular to periplasm, no gene assigned.
- Acetyl 4-Aminobenzoylglycine Glucuronide [periplasm] + H+ [periplasm] → Acetyl 4-Aminobenzoylglycine Glucuronide [cytosol] + H+ [cytosol]. Glucuronate transport in via proton symport Acetyl 4-Aminobenzoylglycine Glucuronide, periplasmatic, no gene assigned.
- Acetyl 4-Aminobenzoylglycine [cytosol] → Acetyl 4-Aminobenzoylglycine [periplasm]. beta-glucuronidase reaction product export Acetyl 4-Aminobenzoylglycine, periplasmatic, no gene assigned.
- Acetyl 4-Aminobenzoylglycine [extracellular space] ⇌ Acetyl 4-Aminobenzoylglycine [periplasm]. Acetyl 4-Aminobenzoylglycine diffusion extracellular to periplasm, no gene assigned.
- Acetate [extracellular space] ⇌ Acetate [periplasm]. acetate diffusion extracellular to periplasm, no gene assigned.
- Acetate [periplasm] ⇌ Acetate [cytosol]. acetate transporter, periplasmatic, no gene assigned.
- Adenosine [extracellular space] ⇌ Adenosine [periplasm]. Adenosine diffusion extracellular to periplasm, no gene assigned.
- Adenosine [periplasm] + H+ [periplasm] ⇌ Adenosine [cytosol] + H+ [cytosol]. Adenosine Transport Cnt3, periplasmatic, no gene assigned.
- Adenosylcobalamin [extracellular space] ⇌ Adenosylcobalamin [periplasm]. Adenosylcobalamin diffusion extracellular to periplasm, no gene assigned.
- Adenosylcobalamin [periplasm] + ATP [cytosol] + H2O [cytosol] → Adenosylcobalamin [cytosol] + ADP [cytosol] + H+ [cytosol] + phosphate [cytosol]. Adenosylcobalamin transport via ABC system, periplasmatic, no gene assigned.
- Adenosylcobalamin [cytosol] → Adenosylcobalamin [periplasm]. Release of B12 by SIMPle Diffusion, periplasmatic, no gene assigned.
- 2-Oxoglutarate [extracellular space] ⇌ 2-Oxoglutarate [periplasm]. 2-Oxoglutarate diffusion extracellular to periplasm, no gene assigned.
- 2-Oxoglutarate [periplasm] + H+ [periplasm] ⇌ 2-Oxoglutarate [cytosol] + H+ [cytosol]. 2-oxoglutarate reversible transport via symport, periplasmatic, no gene assigned.
- L-alanyl-L-aspartate [extracellular space] ⇌ L-alanyl-L-aspartate [periplasm]. L-alanyl-L-aspartate diffusion extracellular to periplasm, no gene assigned.
- L-alanyl-L-aspartate [periplasm] + ATP [cytosol] + H2O [cytosol] → ADP [cytosol] + L-alanyl-L-aspartate [cytosol] + H+ [cytosol] + phosphate [cytosol]. L-alanyl-L-aspartate transport via ABC system, periplasmatic, no gene assigned.